One subsystem of CAG-269_sp904384245 (ParkinsonLab/Chicken_microbiome), a genome-scale metabolic model of an organism or community that the file does not name: 47 reactions and 5 genes.

- H+ + NADH + (2E)-Dodecenoyl-[acp] → NAD + Dodecanoyl-ACP in the cytosol. Dodecanoyl-[acyl-carrier protein]:malonyl-CoA C-acyltransferase(decarboxylating, oxoacyl- and enoyl-reducing) (EC 1.3.1.9), encoded by k141_244_6061_6792 or k141_342_10596_9121 or k141_147_5747_4971.
- H+ + Dodecanoyl-ACP + Malonyl-acyl-carrierprotein- → CO2 + 3-oxotetradecanoyl-acp + ACP in the cytosol. dodecanoyl-[acyl-carrier-protein]:malonyl-[acyl-carrier-protein] C-acyltransferase (decarboxylating) (EC 2.3.1.179, 2.3.1.41), encoded by k141_244_6061_6792 or k141_342_10596_9121 or k141_244_6920_8146 or k141_244_4059_4934.
- Acetyl-CoA + ACP ⇌ CoA + Acetyl-ACP in the cytosol. acetyl-CoA:[acyl-carrier-protein] S-acetyltransferase (EC 2.3.1.85, 2.3.1.86), encoded by k141_244_6061_6792 or k141_342_10596_9121 or k141_244_4059_4934.
- H+ + Malonyl-acyl-carrierprotein- + Acetyl-ACP → CO2 + Acetoacetyl-ACP + ACP in the cytosol. Acyl-[acyl-carrier-protein]:malonyl-[acyl-carrier-protein] C-acyltransferase (decarboxylating) (EC 2.3.1.179, 2.3.1.41), encoded by k141_244_6061_6792 or k141_342_10596_9121 or k141_244_6920_8146 or k141_244_4059_4934.
- (R)-3-Hydroxybutanoyl-[acyl-carrier protein] → H2O + But-2-enoyl-[acyl-carrier protein] in the cytosol. (3R)-3-Hydroxybutanoyl-[acyl-carrier-protein] hydro-lyase (EC 4.2.1.59, 4.2.1.58, 4.2.1.60, 4.2.1.61), no gene assigned.
- H+ + NADH + But-2-enoyl-[acyl-carrier protein] → NAD + Butyryl-ACP in the cytosol. Butyryl-[acyl-carrier protein]:malonyl-CoA C-acyltransferase(decarboxylating, oxoacyl- and enoyl-reducing) (EC 1.3.1.9), encoded by k141_244_6061_6792 or k141_342_10596_9121 or k141_147_5747_4971.
- H+ + Butyryl-ACP + Malonyl-acyl-carrierprotein- → CO2 + 3-Oxohexanoyl-[acp] + ACP in the cytosol. butyryl-[acyl-carrier protein]:malonyl-[acyl-carrier-protein] C-acyltransferase (decarboxylating) (EC 2.3.1.179, 2.3.1.41), encoded by k141_244_6061_6792 or k141_342_10596_9121 or k141_244_6920_8146 or k141_244_4059_4934.
- (R)-3-Hydroxyacyl-[acyl-carrier protein] ⇌ H2O + But-2-enoyl-[acyl-carrier protein] in the cytosol. 3-hydroxyacyl-[acyl-carrier-protein] dehydratase (n-C4:0) (EC 4.2.1.59, 4.2.1.58, 4.2.1.60, 4.2.1.61), no gene assigned.
- D-3-Hydroxyhexanoyl-[acp] ⇌ H2O + (2E)-Hexenoyl-[acp] in the cytosol. (3R)-3-Hydroxybutanoyl-[acyl-carrier-protein] hydro-lyase (EC 2.3.1.85, 2.3.1.86), encoded by k141_244_6061_6792 or k141_342_10596_9121.
- H+ + NADH + (2E)-Hexenoyl-[acp] → NAD + Hexanoyl-ACP in the cytosol. Hexanoyl-[acyl-carrier protein]:malonyl-CoA C-acyltransferase(decarboxylating, oxoacyl- and enoyl-reducing) (EC 1.3.1.9), encoded by k141_244_6061_6792 or k141_342_10596_9121 or k141_147_5747_4971.
- H+ + Hexanoyl-ACP + Malonyl-acyl-carrierprotein- → CO2 + 3-oxooctanoyl-acp + ACP in the cytosol. hexanoyl-[acyl-carrier protein]:malonyl-[acyl-carrier-protein] C-acyltransferase (decarboxylating) (EC 2.3.1.179, 2.3.1.41), encoded by k141_244_6061_6792 or k141_342_10596_9121 or k141_244_6920_8146 or k141_244_4059_4934.
- R-3-hydroxypalmitoyl-acyl-carrierprotein- ⇌ H2O + (2E)-Hexadecenoyl-[acp] in the cytosol. (3R)-3-Hydroxypalmitoyl-[acyl-carrier-protein] hydro-lyase (EC 2.3.1.85, 2.3.1.86), encoded by k141_244_6061_6792 or k141_342_10596_9121.
- H+ + NADH + (2E)-Hexadecenoyl-[acp] → NAD + hexadecanoyl-acp in the cytosol. Hexadecanoyl-[acyl-carrier protein]:malonyl-CoA C-acyltransferase(decarboxylating, oxoacyl- and enoyl-reducing) (EC 1.3.1.9), encoded by k141_244_6061_6792 or k141_342_10596_9121 or k141_147_5747_4971.
- H+ + NADH + (2E)-Hexadecenoyl-[acp] → NAD + Palmitoyl-ACP in the cytosol. trans hexadecenoyl-[acp] reductase (EC 1.3.1.9), encoded by k141_147_5747_4971.
- H+ + Malonyl-acyl-carrierprotein- + Palmitoyl-ACP → CO2 + ACP + 3-Oxooctadecanoyl-[acyl-carrier protein] in the cytosol. 3-oxoacyl-[acyl-carrier-protein] synthase (n-C18:0) (EC 2.3.1.179, 2.3.1.41), encoded by k141_244_6920_8146.
- (R)-3-Hydroxydecanoyl-[acyl-carrier protein] ⇌ H2O + (2E)-Decenoyl-[acp] in the cytosol. (3R)-3-Hydroxybutanoyl-[acyl-carrier-protein] hydro-lyase (EC 2.3.1.85, 2.3.1.86), encoded by k141_244_6061_6792 or k141_342_10596_9121.
- H+ + NADH + (2E)-Decenoyl-[acp] → NAD + Decanoyl-ACP in the cytosol. Decanoyl-[acyl-carrier protein]:malonyl-CoA C-acyltransferase(decarboxylating, oxoacyl- and enoyl-reducing) (EC 1.3.1.9), encoded by k141_244_6061_6792 or k141_342_10596_9121 or k141_147_5747_4971.
- H+ + Decanoyl-ACP + Malonyl-acyl-carrierprotein- → CO2 + 3-oxododecanoyl-acp + ACP in the cytosol. Decanoyl-[acyl-carrier protein]:malonyl-[acyl-carrier-protein] C-acyltransferase (decarboxylating) (EC 2.3.1.179, 2.3.1.41), encoded by k141_244_6061_6792 or k141_342_10596_9121 or k141_244_6920_8146 or k141_244_4059_4934.
- (R)-3-Hydroxyoctanoyl-[acyl-carrier protein] → H2O + (2E)-Octenoyl-[acp] in the cytosol. (3R)-3-Hydroxybutanoyl-[acyl-carrier-protein] hydro-lyase (EC 2.3.1.85, 2.3.1.86), encoded by k141_244_6061_6792 or k141_342_10596_9121.
- H+ + NADH + (2E)-Octenoyl-[acp] → NAD + Octanoyl-ACP in the cytosol. Octanoyl-[acyl-carrier protein]:malonyl-CoA C-acyltransferase(decarboxylating, oxoacyl- and enoyl-reducing) (EC 1.3.1.9), encoded by k141_244_6061_6792 or k141_342_10596_9121 or k141_147_5747_4971.
- H+ + Octanoyl-ACP + Malonyl-acyl-carrierprotein- → CO2 + 3-oxodecanoyl-acp + ACP in the cytosol. Octanoyl-[acyl-carrier protein]:malonyl-[acyl-carrier-protein] C-acyltransferase (decarboxylating) (EC 2.3.1.179, 2.3.1.41), encoded by k141_244_6061_6792 or k141_342_10596_9121 or k141_244_6920_8146 or k141_244_4059_4934.
- HMA ⇌ H2O + (2E)-Tetradecenoyl-[acp] in the cytosol. (3R)-3-Hydroxypalmitoyl-[acyl-carrier-protein] hydro-lyase (EC 2.3.1.85, 2.3.1.86), encoded by k141_244_6061_6792 or k141_342_10596_9121.
- H+ + NADH + (2E)-Tetradecenoyl-[acp] → NAD + Myristoyl-ACP in the cytosol. Tetradecanoyl-[acyl-carrier protein]:malonyl-CoA C-acyltransferase(decarboxylating, oxoacyl- and enoyl-reducing) (EC 1.3.1.9), encoded by k141_244_6061_6792 or k141_342_10596_9121 or k141_147_5747_4971.
- H+ + Myristoyl-ACP + Malonyl-acyl-carrierprotein- → CO2 + 3-oxohexadecanoyl-acp + ACP in the cytosol. Tetradecanoyl-[acyl-carrier protein]:malonyl-[acyl-carrier-protein] C-acyltransferase (decarboxylating) (EC 2.3.1.179, 2.3.1.41), encoded by k141_244_6061_6792 or k141_342_10596_9121 or k141_244_6920_8146 or k141_244_4059_4934.
- H+ + NADH + trans-2,3-Dehydroacyl-[acyl-carrier protein] → NAD + Acyl-[acyl-carrier protein] in the cytosol. acyl-[acyl-carrier-protein]:NAD+ oxidoreductase (EC 1.3.1.9), encoded by k141_147_5747_4971.
- R-3-hydroxypalmitoyl-acyl-carrierprotein- ⇌ H2O + 2-Hexadecenoyl-[acyl-carrier protein] in the cytosol. (3R)-3-Hydroxypalmitoyl-[acyl-carrier protein] hydro-lyase (EC 4.2.1.59, 4.2.1.58, 4.2.1.60, 4.2.1.61), no gene assigned.
- H+ + NADH + (2E)-Octadecenoyl-[acp] → NAD + Stearoyl-[acyl-carrier protein] in the cytosol. rxn07579 (EC 1.3.1.9), encoded by k141_147_5747_4971.
- (R)-3-hydroxy-cis-dodec-5-enoyl-[acyl-carrier protein] → H2O + trans-3-cis-5-dodecenoyl-[acyl-carrier protein] in the cytosol. 3-hydroxyacyl-[acyl-carrier-protein] dehydratase (n-C12:1) (EC 4.2.1.59, 4.2.1.58, 4.2.1.60, 4.2.1.61), no gene assigned.
- H+ + NADH + trans-3-cis-5-dodecenoyl-[acyl-carrier protein] ⇌ NAD + cis-dodec-5-enoyl-[acyl-carrier protein] in the cytosol. enoyl-[acyl-carrier-protein] reductase (NADH) (n-C12:1) (EC 1.3.1.9), encoded by k141_147_5747_4971.
- H+ + Malonyl-acyl-carrierprotein- + cis-dodec-5-enoyl-[acyl-carrier protein] → CO2 + ACP + 3-oxo-cis-myristol-7-eoyl-[acyl-carrier protein] in the cytosol. 3-oxoacyl-[acyl-carrier-protein] synthase (n-C14:1) (EC 2.3.1.179, 2.3.1.41), encoded by k141_244_6920_8146.
- (R)-3-hydroxy-cis-myristol-7-eoyl-[acyl-carrier protein] → H2O + trans-3-cis-7-myristoleoyl-[acyl-carrier protein] in the cytosol. 3-hydroxyacyl-[acyl-carrier-protein] dehydratase (n-C14:1) (EC 4.2.1.59, 4.2.1.58, 4.2.1.60, 4.2.1.61), no gene assigned.
- H+ + NADH + trans-3-cis-7-myristoleoyl-[acyl-carrier protein] ⇌ NAD + Tetradecenoyl-ACP in the cytosol. enoyl-[acyl-carrier-protein] reductase (NADH) (n-C14:1) (EC 1.3.1.9), encoded by k141_147_5747_4971.
- H+ + Malonyl-acyl-carrierprotein- + Tetradecenoyl-ACP → CO2 + ACP + 3-oxo-cis-palm-9-eoyl-[acyl-carrier protein] in the cytosol. 3-oxoacyl-[acyl-carrier-protein] synthase (n-C16:1) (EC 2.3.1.179, 2.3.1.41), encoded by k141_244_6920_8146.
- (R)-3-hydroxy-cis-palm-9-eoyl-[acyl-carrier protein] → H2O + trans-3-cis-9-palmitoleoyl-[acyl-carrier protein] in the cytosol. 3-hydroxyacyl-[acyl-carrier-protein] dehydratase (n-C16:1) (EC 4.2.1.59, 4.2.1.58, 4.2.1.60, 4.2.1.61), no gene assigned.
- H+ + NADH + trans-3-cis-9-palmitoleoyl-[acyl-carrier protein] ⇌ NAD + Hexadecenoyl-ACP in the cytosol. enoyl-[acyl-carrier-protein] reductase (NADH) (n-C16:1) (EC 1.3.1.9), encoded by k141_147_5747_4971.
- H+ + Malonyl-acyl-carrierprotein- + Hexadecenoyl-ACP → CO2 + ACP + 3-oxo-cis-vacc-11-enoyl-[acyl-carrier protein] in the cytosol. 3-oxoacyl-[acyl-carrier-protein] synthase (n-C18:1) (EC 2.3.1.179, 2.3.1.41), encoded by k141_244_6920_8146.
- R-3-Hydroxyoctadecanoyl-acyl-carrierprotein- → H2O + trans-octadec-2-enoyl-[acyl-carrier protein] in the cytosol. 3-hydroxyacyl-[acyl-carrier-protein] dehydratase (n-C18:0) (EC 4.2.1.59, 4.2.1.58, 4.2.1.60, 4.2.1.61), no gene assigned.
- (R)-3-hydroxy-cis-vacc-11-enoyl-[acyl-carrier protein] → H2O + trans-3-cis-11-vacceoyl-[acyl-carrier protein] in the cytosol. 3-hydroxyacyl-[acyl-carrier-protein] dehydratase (n-C18:1) (EC 4.2.1.59, 4.2.1.58, 4.2.1.60, 4.2.1.61), no gene assigned.
- H+ + NADH + trans-3-cis-11-vacceoyl-[acyl-carrier protein] ⇌ NAD + Octadecenoyl-ACP in the cytosol. enoyl-[acyl-carrier-protein] reductase (NADH) (n-C18:1) (EC 1.3.1.9), encoded by k141_147_5747_4971.
- H+ + Malonyl-acyl-carrierprotein- + cis-dec-3-enoyl-[acyl-carrier protein] → CO2 + ACP + 3-oxo-cis-dodec-5-enoyl-[acyl-carrier protein] in the cytosol. 3-oxoacyl-[acyl-carrier-protein] synthase (n-C12:1) (EC 2.3.1.179, 2.3.1.41), encoded by k141_244_6920_8146.
- H+ + Acetyl-CoA + Malonyl-acyl-carrierprotein- → CO2 + CoA + Acetoacetyl-ACP in the cytosol. beta-ketoacyl-ACP synthase (2) (EC 2.3.1.180), encoded by k141_244_4059_4934.
- 12 H+ + 8 NADPH + 4 Malonyl-acyl-carrierprotein- + Iso-C6:0 ACP → 4 H2O + 4 CO2 + 8 NADP + 4 ACP + Iso-C14:0 ACP in the cytosol. b-ketoacyl synthetase (Iso-C14:0) (EC 2.3.1.179, 2.3.1.41), encoded by k141_244_6920_8146.
- 12 H+ + 8 NADPH + 4 Malonyl-acyl-carrierprotein- + Iso-C7:0 ACP → 4 H2O + 4 CO2 + 8 NADP + 4 ACP + iso-C15:0 ACP in the cytosol. b-ketoacyl synthetase (Iso-C15:0) (EC 2.3.1.179, 2.3.1.41), encoded by k141_244_6920_8146.
- 15 H+ + 10 NADPH + 5 Malonyl-acyl-carrierprotein- + Fatty Acid (n-C5:0 ACP) → 5 H2O + 5 CO2 + 10 NADP + 5 ACP + pentadecanoyl-ACP (n-C15:0ACP) in the cytosol. b-ketoacyl synthetase (C15:0) (EC 2.3.1.179, 2.3.1.41), encoded by k141_244_6920_8146.
- 15 H+ + 10 NADPH + 5 Malonyl-acyl-carrierprotein- + Iso-C6:0 ACP → 5 H2O + 5 CO2 + 10 NADP + 5 ACP + Iso-C16:0 ACP in the cytosol. b-ketoacyl synthetase (Iso-C16:0) (EC 2.3.1.179, 2.3.1.41), encoded by k141_244_6920_8146.
- 18 H+ + 12 NADPH + 6 Malonyl-acyl-carrierprotein- + Fatty Acid (n-C5:0 ACP) → 6 H2O + 6 CO2 + 12 NADP + 6 ACP + heptadecanoyl-ACP (n-C17:0ACP) in the cytosol. b-ketoacyl synthetase (C17:0) (EC 2.3.1.179, 2.3.1.41), encoded by k141_244_6920_8146.
- H+ + Malonyl-acyl-carrierprotein- → CO2 + Acetyl-ACP in the cytosol. MALONYL-ACPDECARBOX-RXN (EC 2.3.1.179, 2.3.1.41), encoded by k141_244_6920_8146.

Genes: k141_244_6061_6792, k141_342_10596_9121, k141_147_5747_4971, k141_244_6920_8146, k141_244_4059_4934

Subsystem: streptorubin B biosynthesis